Organism: Homo sapiens
Category: Metabolite Pathway / Metabolic

Description:
A triglyceride (TG, triacylglycerol, TAG, or triacylglyceride) is an ester derived from glycerol and three fatty acids. Triglycerides are the main constituents of body fat in humans and other animals, as well as vegetable fat. They are also present in the blood to enable the bidirectional transference of adipose fat and blood glucose from the liver, and are a major component of human skin oils. (Wikipedia) De novo biosynthesis of triglycerides is also known as the phosphatidic acid pathway, and it is mainly associated with the liver and adipose tissue. All membrane-localized enzymes are coloured dark green in the image. First, dihydroxyacetone phosphate (or glycerone phosphate) from glycolysis is used by the cytosolic enzyme glycerol-3-phosphate dehydrogenase [NAD(+)] to synthesize sn-glycerol 3-phosphate. Second, the mitochondrial outer membrane enzyme glycerol-3-phosphate acyltransferase esterifies an acyl-group to the sn-1 position of sn-glycerol 3-phosphate to form 1-acyl-sn-glycerol 3-phosphate (lysophosphatidic acid or LPA). The next three steps are localized to the endoplasmic reticulum membrane. The enzyme 1-acyl-sn-glycerol-3-phosphate acyltransferase converts LPA into phosphatidic acid (1,2-diacyl-sn-glycerol 3-phosphate) by esterifying an acyl-group to the sn-2 position of the glycerol backbone. Next, magnesium-dependent phosphatidate phosphatase catalyzes the conversion of phosphatidic acid into diacylglycerol. Last, the enzyme diacylglycerol O-acyltransferase synthesizes triacylglycerol from diacylglycerol and a fatty acyl-CoA.

Reactions:
1. NADH + Dihydroxyacetone phosphate + Hydrogen Ion => NAD + Glycerol 3-phosphate; catalyst: Glycerol-3-phosphate dehydrogenase [NAD(+)], cytoplasmic (GPD1)
2. Heneicosanoyl-CoA + Glycerol 3-phosphate => Coenzyme A + LPA(21:0/0:0); catalyst: Glycerol-3-phosphate acyltransferase 1, mitochondrial (GPAM)
3. LPA(21:0/0:0) + Isododecanoyl-CoA => Coenzyme A + PA(21:0/i-12:0); catalyst: 1-acyl-sn-glycerol-3-phosphate acyltransferase alpha (AGPAT1)
4. PA(21:0/i-12:0) + Water => Phosphate + DG(21:0/i-12:0/0:0); catalyst: Phosphatidate phosphatase LPIN1 (LPIN1)
5. Anteisotridecanoyl-CoA + DG(21:0/i-12:0/0:0) => Coenzyme A + TG(21:0/i-12:0/a-13:0); catalyst: Diacylglycerol O-acyltransferase 1 (DGAT1)

Linked pathways:
Glycolysis via Dihydroxyacetone phosphate

Proteins:
Glycerol-3-phosphate acyltransferase 1, mitochondrial (GPAM, Q9HCL2); Glycerol-3-phosphate dehydrogenase [NAD(+)], cytoplasmic (GPD1, P21695); 1-acyl-sn-glycerol-3-phosphate acyltransferase alpha (AGPAT1, Q99943); Diacylglycerol O-acyltransferase 1 (DGAT1, O75907); Phosphatidate phosphatase LPIN1 (LPIN1, Q14693)

Metabolites:
Anteisotridecanoyl-CoA; Coenzyme A; DG(21:0/i-12:0/0:0); Dihydroxyacetone phosphate; Glycerol 3-phosphate; Heneicosanoyl-CoA; Hydrogen Ion; Isododecanoyl-CoA; LPA(21:0/0:0); NAD; NADH; PA(21:0/i-12:0); Phosphate; TG(21:0/i-12:0/a-13:0); Water

References:
PMID 18238778, PMID 21873652, PMID 16214399, PMID 8944226, PMID 24549054, PMID 7772607, PMID 14702039, PMID 17974005

Pathway: De Novo Triacylglycerol Biosynthesis TG(21:0/i-12:0/a-13:0) (SMP0035675, PW036577)